Glyoxylate and dicarboxylate metabolism - Serratia sp. UGAL515B_01
KEGG pathway seru00630
Organism: Serratia sp. UGAL515B_01 (Prokaryotes > Bacteria > Enterobacteria > Serratia)
Projected from a reference pathway through KEGG orthologs, so not all of it need apply to this organism.
Only part of this genome's gene assignments is listed here.
Class: Metabolism > Carbohydrate metabolism

[Glyoxylate cycle (module M00012, complete in this genome)]
(1) Acetyl-CoA + Oxaloacetate <=> Citrate. Reaction R00351.
(2) Citrate <=> cis-Aconitate. Citrate <=> cis-Aconitate + H2O (R01325, EC 4.2.1.3). Catalysed by aconitate hydratase 2 / 2-methylisocitrate dehydratase: acnB (OK023_04105).
(3) cis-Aconitate <=> Isocitrate. Isocitrate <=> cis-Aconitate + H2O (R01900, EC 4.2.1.3). Catalysed by aconitate hydratase 2 / 2-methylisocitrate dehydratase: acnB.
(4) Isocitrate => Glyoxylate. Isocitrate <=> Succinate + Glyoxylate (R00479, EC 4.1.3.1). Catalysed by isocitrate/methylisocitrate lyase: aceA (OK023_15820).
(5) Acetyl-CoA + Glyoxylate <=> (S)-Malate. (S)-Malate + CoA <=> Acetyl-CoA + H2O + Glyoxylate (R00472, EC 2.3.3.9). Catalysed by malate synthase: aceB (OK023_15825).
(6) (S)-Malate <=> Oxaloacetate. (S)-Malate + NAD+ <=> Oxaloacetate + NADH + H+ (R00342, EC 1.1.1.37). Catalysed by malate dehydrogenase: mdh (OK023_00890).

[Further reactions]
Hydrogen peroxide => Oxygen. 2 Hydrogen peroxide <=> Oxygen + 2 H2O (R00009, EC 1.11.1.6). Catalysed by catalase: katB (OK023_18430).
Glycine => Ammonia. Glycine + Tetrahydrofolate + NAD+ <=> 5,10-Methylenetetrahydrofolate + Ammonia + CO2 + NADH + H+ (R01221, EC 1.4.1.27). Catalysed by dihydrolipoyl dehydrogenase: lpdA (OK023_04100); glycine cleavage system T protein (aminomethyltransferase): gcvT (OK023_04495).
L-Glutamate => L-Glutamine. ATP + L-Glutamate + Ammonia <=> ADP + Orthophosphate + L-Glutamine (R00253, EC 6.3.1.2). Catalysed by glutamine synthetase: glnA (OK023_17170).
Acetate => Acetyl-CoA. ATP + Acetate + CoA <=> AMP + Diphosphate + Acetyl-CoA (R00235, EC 6.2.1.1). Catalysed by acetyl-CoA synthetase: acs (OK023_00500).
N-Formylderivatives => Formate. 10-Formyltetrahydrofolate + H2O <=> Formate + Tetrahydrofolate (R00944, EC 3.5.1.10). Catalysed by formyltetrahydrofolate deformylase: purU (OK023_08095).

[Modules complete in this genome]
Glyoxylate cycle (M00012)
